Pathway: Degradation of aromatic compounds - Alkalicoccobacillus gibsonii
KEGG pathway bgi01220
Organism: Alkalicoccobacillus gibsonii (Prokaryotes > Bacteria > Bacilli > Alkalicoccobacillus)
Projected from a reference pathway through KEGG orthologs, so not all of it need apply to this organism.
Class: Pathway map

Reactions
- Catechol => 2-Hydroxymuconate semialdehyde. Catechol + Oxygen <=> 2-Hydroxymuconate semialdehyde (R00816, EC 1.13.11.2). Catalysed by catechol 2,3-dioxygenase: BGM20_19300.
- 2-Hydroxymuconate <=> gamma-Oxalocrotonate (R03966, EC 5.3.2.6). Catalysed by 4-oxalocrotonate tautomerase: BGM20_13025.
- 4-Methylcatechol => 2-Hydroxy-5-methyl-cis,cis-muconic semialdehyde. 4-Methylcatechol + Oxygen <=> 2-Hydroxy-5-methyl-cis,cis-muconic semialdehyde (R05295, EC 1.13.11.2). Catalysed by catechol 2,3-dioxygenase: BGM20_19300.
- 2-Hydroxy-5-methyl-cis,cis-muconate <=> 2-Oxo-5-methyl-cis-muconate (R05389, EC 5.3.2.6). Catalysed by 4-oxalocrotonate tautomerase: BGM20_13025.
- 2-Carboxy-2,5-dihydro-5-oxofuran-2-acetate => 2-Oxo-2,3-dihydrofuran-5-acetate. 2-Carboxy-2,5-dihydro-5-oxofuran-2-acetate <=> 2-Oxo-2,3-dihydrofuran-5-acetate + CO2 (R03470, EC 4.1.1.44). Catalysed by 4-carboxymuconolactone decarboxylase: BGM20_13500.
- 2,3-Dihydroxytoluene => 2-Hydroxy-6-keto-2,4-heptadienoate. 2,3-Dihydroxytoluene + Oxygen <=> 2-Hydroxy-6-keto-2,4-heptadienoate (R04089, EC 1.13.11.2). Catalysed by catechol 2,3-dioxygenase: BGM20_19300.
- Phenol => 4-Hydroxybenzoate. 4-Hydroxybenzoate <=> Phenol + CO2 (R01238, EC 4.1.1.61). Catalysed by vanillate/4-hydroxybenzoate decarboxylase subunit C: BGM20_16885; flavin prenyltransferase: BGM20_16880; vanillate/4-hydroxybenzoate decarboxylase subunit D: BGM20_16890.
- 4-Hydroxyphenylacetate => 3,4-Dihydroxyphenylacetate. 4-Hydroxyphenylacetate + Oxygen + NADH + H+ <=> 3,4-Dihydroxyphenylacetate + NAD+ + H2O (R02698, EC 1.14.14.9). Catalysed by 4-hydroxyphenylacetate 3-monooxygenase: BGM20_03880.
- 3-Vinylcatechol => 2-Hydroxy-6-oxoocta-2,4,7-trienoate. 3-Vinylcatechol + Oxygen <=> 2-Hydroxy-6-oxoocta-2,4,7-trienoate (R05404, EC 1.13.11.2). Catalysed by catechol 2,3-dioxygenase: BGM20_19300.
- 1-Hydroxymethylnaphthalene => 1-Naphthaldehyde. 1-Hydroxymethylnaphthalene + NAD+ <=> 1-Naphthaldehyde + NADH + H+ (R06917, EC 1.1.1.1). Catalysed by S-(hydroxymethyl)glutathione dehydrogenase / alcohol dehydrogenase: BGM20_07375.
- (2-Naphthyl)methanol => 2-Naphthaldehyde. (2-Naphthyl)methanol + NAD+ <=> 2-Naphthaldehyde + NADH + H+ (R06927, EC 1.1.1.1). Catalysed by S-(hydroxymethyl)glutathione dehydrogenase / alcohol dehydrogenase: BGM20_07375.
